A KEGG organism pathway
Organism: Citrobacter freundii complex sp. CFNIH3 (Prokaryotes > Bacteria > Enterobacteria > Citrobacter) (part 4 of 10)
Derived from the reference map by orthology, which does not show that the pathway is active here.

[Reaction sequence 30]
Step 3: alpha-D-Glucosamine 1-phosphate <=> N-Acetyl-alpha-D-glucosamine 1-phosphate. Acetyl-CoA + alpha-D-Glucosamine 1-phosphate <=> CoA + N-Acetyl-alpha-D-glucosamine 1-phosphate (R05332, EC 2.3.1.157). Catalysed by bifunctional UDP-N-acetylglucosamine pyrophosphorylase / glucosamine-1-phosphate N-acetyltransferase: glmU (C2U38_25910).
Step 4: N-Acetyl-alpha-D-glucosamine 1-phosphate <=> UDP-N-acetyl-alpha-D-glucosamine. UTP + N-Acetyl-alpha-D-glucosamine 1-phosphate <=> Diphosphate + UDP-N-acetyl-alpha-D-glucosamine (R00416, EC 2.7.7.23). Catalysed by bifunctional UDP-N-acetylglucosamine pyrophosphorylase / glucosamine-1-phosphate N-acetyltransferase: glmU.
Step 5: UDP-N-acetyl-alpha-D-glucosamine <=> UDP-N-acetyl-3-(1-carboxyvinyl)-D-glucosamine. Phosphoenolpyruvate + UDP-N-acetyl-alpha-D-glucosamine <=> UDP-N-acetyl-3-(1-carboxyvinyl)-D-glucosamine + Orthophosphate (R00660, EC 2.5.1.7). Catalysed by UDP-N-acetylglucosamine 1-carboxyvinyltransferase: murA (C2U38_22865).
Step 6: UDP-N-acetyl-3-(1-carboxyvinyl)-D-glucosamine <=> UDP-N-acetylmuramate. UDP-N-acetylmuramate + NAD+ <=> UDP-N-acetyl-3-(1-carboxyvinyl)-D-glucosamine + NADH + H+ (R03191, EC 1.3.1.98). Catalysed by UDP-N-acetylmuramate dehydrogenase: murB (C2U38_24595). Alternatively: UDP-N-acetylmuramate + NADP+ <=> UDP-N-acetyl-3-(1-carboxyvinyl)-D-glucosamine + NADPH + H+ (R03192, EC 1.3.1.98). Catalysed by UDP-N-acetylmuramate dehydrogenase: murB.

[Reaction sequence 31]
Step 1: Chorismate <=> Anthranilate. Chorismate + Ammonia <=> Anthranilate + Pyruvate + H2O (R00985, EC 4.1.3.27). Catalysed by anthranilate synthase component I: C2U38_11115; anthranilate synthase/phosphoribosyltransferase: C2U38_11110. Alternatively: Chorismate + L-Glutamine <=> Anthranilate + Pyruvate + L-Glutamate (R00986, EC 4.1.3.27). Catalysed by anthranilate synthase component I: C2U38_11115; anthranilate synthase/phosphoribosyltransferase: C2U38_11110.
Step 2: Anthranilate <=> N-(5-Phospho-D-ribosyl)anthranilate. N-(5-Phospho-D-ribosyl)anthranilate + Diphosphate <=> Anthranilate + 5-Phospho-alpha-D-ribose 1-diphosphate (R01073, EC 2.4.2.18). Catalysed by anthranilate synthase/phosphoribosyltransferase: C2U38_11110.
Step 3: N-(5-Phospho-D-ribosyl)anthranilate <=> 1-(2-Carboxyphenylamino)-1-deoxy-D-ribulose 5-phosphate (R03509, EC 5.3.1.24). Catalysed by indole-3-glycerol phosphate synthase / phosphoribosylanthranilate isomerase: C2U38_11105.
Step 4: 1-(2-Carboxyphenylamino)-1-deoxy-D-ribulose 5-phosphate <=> Indoleglycerol phosphate. 1-(2-Carboxyphenylamino)-1-deoxy-D-ribulose 5-phosphate <=> Indoleglycerol phosphate + CO2 + H2O (R03508, EC 4.1.1.48). Catalysed by indole-3-glycerol phosphate synthase / phosphoribosylanthranilate isomerase: C2U38_11105.
Step 5: Indoleglycerol phosphate <=> L-Tryptophan. L-Serine + Indoleglycerol phosphate <=> L-Tryptophan + D-Glyceraldehyde 3-phosphate + H2O (R02722, EC 4.2.1.20). Catalysed by tryptophan synthase alpha chain: C2U38_11095; tryptophan synthase beta chain: trpB (C2U38_11100).

[Reaction sequence 32]
Step 1: L-Glutamine <=> Carbamoyl phosphate. 2 ATP + L-Glutamine + HCO3- + H2O <=> 2 ADP + Orthophosphate + L-Glutamate + Carbamoyl phosphate (R00575, EC 6.3.5.5). Catalysed by carbamoyl-phosphate synthase large subunit: carB (C2U38_03495); carbamoyl-phosphate synthase small subunit: C2U38_03490.
Step 2: Carbamoyl phosphate <=> N-Carbamoyl-L-aspartate. Carbamoyl phosphate + L-Aspartate <=> Orthophosphate + N-Carbamoyl-L-aspartate (R01397, EC 2.1.3.2). Catalysed by aspartate carbamoyltransferase catalytic subunit: C2U38_02440; aspartate carbamoyltransferase regulatory subunit: C2U38_02435.
Step 3: N-Carbamoyl-L-aspartate <=> (S)-Dihydroorotate. (S)-Dihydroorotate + H2O <=> N-Carbamoyl-L-aspartate (R01993, EC 3.5.2.3). Catalysed by dihydroorotase: C2U38_02270, C2U38_09330.
Step 4: (S)-Dihydroorotate <=> Orotate. (S)-Dihydroorotate + Quinone <=> Orotate + Hydroquinone (R01868, EC 1.3.5.2). Catalysed by dihydroorotate dehydrogenase: C2U38_08805.
Step 5: Orotate + 5-Phospho-alpha-D-ribose 1-diphosphate <=> Orotidine 5'-phosphate. Orotidine 5'-phosphate + Diphosphate <=> Orotate + 5-Phospho-alpha-D-ribose 1-diphosphate (R01870, EC 2.4.2.10). Catalysed by orotate phosphoribosyltransferase: C2U38_26420.
Step 6: Orotidine 5'-phosphate <=> UMP. Orotidine 5'-phosphate <=> UMP + CO2 (R00965, EC 4.1.1.23). Catalysed by orotidine-5'-phosphate decarboxylase: C2U38_11195.

[Reaction sequence 33]
Step 1: Acetyl-CoA + Oxaloacetate <=> Citrate. Reaction R00351 (gltA), as in step 1 of reaction sequence 4.
Step 2: Citrate <=> cis-Aconitate. Reaction R01325 (acnB, acnA), as in step 2 of reaction sequence 4.
Step 3: cis-Aconitate <=> Isocitrate. Reaction R01900 (acnB, acnA), as in step 2 of reaction sequence 4.
Step 4: Isocitrate <=> Glyoxylate. Isocitrate <=> Succinate + Glyoxylate (R00479, EC 4.1.3.1). Catalysed by isocitrate/methylisocitrate lyase: C2U38_24365.
Step 5: Acetyl-CoA + Glyoxylate <=> (S)-Malate. (S)-Malate + CoA <=> Acetyl-CoA + H2O + Glyoxylate (R00472, EC 2.3.3.9). Catalysed by malate synthase: C2U38_24370.
Step 6: (S)-Malate <=> Oxaloacetate. Reaction R00342 (C2U38_23090), as in step 10 of reaction sequence 4.

[Reaction sequence 34]
Step 1: UDP-glucose <=> UDP-glucuronate. UDP-glucose + H2O + 2 NAD+ <=> UDP-glucuronate + 2 NADH + 2 H+ (R00286, EC 1.1.1.22). Catalysed by UDPglucose 6-dehydrogenase: C2U38_15520.
Step 2: UDP-glucuronate <=> UDP-L-Ara4O. UDP-glucuronate + NAD+ <=> UDP-L-Ara4O + CO2 + NADH + H+ (R07658, EC 1.1.1.305). Catalysed by UDP-4-amino-4-deoxy-L-arabinose formyltransferase / UDP-glucuronic acid dehydrogenase (UDP-4-keto-hexauronic acid decarboxylating): C2U38_16795.
Step 3: UDP-L-Ara4O <=> UDP-L-Ara4N. UDP-L-Ara4O + L-Glutamate <=> UDP-L-Ara4N + 2-Oxoglutarate (R07659, EC 2.6.1.87). Catalysed by UDP-4-amino-4-deoxy-L-arabinose-oxoglutarate aminotransferase: C2U38_16785.
Step 4: UDP-L-Ara4N <=> UDP-L-Ara4FN. 10-Formyltetrahydrofolate + UDP-L-Ara4N <=> Tetrahydrofolate + UDP-L-Ara4FN (R07660, EC 2.1.2.13). Catalysed by UDP-4-amino-4-deoxy-L-arabinose formyltransferase / UDP-glucuronic acid dehydrogenase (UDP-4-keto-hexauronic acid decarboxylating): C2U38_16795.
Step 5: UDP-L-Ara4FN <=> Undecaprenyl phosphate alpha-L-Ara4FN. UDP-L-Ara4FN + di-trans,poly-cis-Undecaprenyl phosphate <=> Undecaprenyl phosphate alpha-L-Ara4FN + UDP (R07661, EC 2.4.2.53). Catalysed by undecaprenyl-phosphate 4-deoxy-4-formamido-L-arabinose transferase: C2U38_16790.
Step 6: Undecaprenyl phosphate alpha-L-Ara4FN <=> Undecaprenyl phosphate alpha-L-Ara4N. Undecaprenyl phosphate alpha-L-Ara4FN + H2O <=> Undecaprenyl phosphate alpha-L-Ara4N + Formate (R07662, EC 3.5.1.-). Catalysed by undecaprenyl phosphate-alpha-L-ara4FN deformylase: C2U38_16800.

[Reaction sequence 35]
Step 1: UDP <=> dUDP. Reaction R02018 (C2U38_16690, C2U38_19375, C2U38_16695, nrdF), as in step 7 of reaction sequence 21.
Step 2: dUDP <=> dUTP. Reaction R02331 (C2U38_18300), as in step 8 of reaction sequence 21.
Step 3: dUTP <=> dUMP. dUTP + H2O <=> dUMP + Diphosphate (R02100, EC 3.6.1.23). Catalysed by dUTP diphosphatase: C2U38_26430.
Step 4: dUMP <=> dTMP. dUMP + 5,10-Methylenetetrahydrofolate <=> Dihydrofolate + dTMP (R02101, EC 2.1.1.45). Catalysed by thymidylate synthase: C2U38_20365.
Step 5: dTMP <=> dTDP. ATP + dTMP <=> ADP + dTDP (R02094, EC 2.7.4.9). Catalysed by dTMP kinase: C2U38_09510.
Step 6: dTDP <=> dTTP. ATP + dTDP <=> ADP + dTTP (R02093, EC 2.7.4.6). Catalysed by nucleoside-diphosphate kinase: C2U38_18300.

[Reaction sequence 36]
Step 1: L-Glutamate <=> N-Acetyl-L-glutamate. Acetyl-CoA + L-Glutamate <=> CoA + N-Acetyl-L-glutamate (R00259, EC 2.3.1.1). Catalysed by amino-acid N-acetyltransferase: C2U38_20320.
Step 2: N-Acetyl-L-glutamate <=> N-Acetyl-L-glutamate 5-phosphate. ATP + N-Acetyl-L-glutamate <=> ADP + N-Acetyl-L-glutamate 5-phosphate (R02649, EC 2.7.2.8). Catalysed by acetylglutamate kinase: argB (C2U38_24675).
Step 3: N-Acetyl-L-glutamate 5-phosphate <=> N-Acetyl-L-glutamate 5-semialdehyde. N-Acetyl-L-glutamate 5-semialdehyde + Orthophosphate + NADP+ <=> N-Acetyl-L-glutamate 5-phosphate + NADPH + H+ (R03443, EC 1.2.1.38). Catalysed by N-acetyl-gamma-glutamyl-phosphate reductase: C2U38_24680.
Step 4: N-Acetyl-L-glutamate 5-semialdehyde <=> N-Acetylornithine. N-Acetylornithine + 2-Oxoglutarate <=> N-Acetyl-L-glutamate 5-semialdehyde + L-Glutamate (R02283, EC 2.6.1.11). Catalysed by acetylornithine/N-succinyldiaminopimelate aminotransferase: C2U38_01100.
Step 5: N-Acetylornithine <=> L-Ornithine. N-Acetylornithine + H2O <=> Acetate + L-Ornithine (R00669, EC 3.5.1.16). Catalysed by acetylornithine deacetylase: C2U38_24685.

[Reaction sequence 37]
Step 1: IMP <=> Xanthosine 5'-phosphate. IMP + NAD+ + H2O <=> Xanthosine 5'-phosphate + NADH + H+ (R01130, EC 1.1.1.205). Catalysed by IMP dehydrogenase: C2U38_18235.
Step 2: Xanthosine 5'-phosphate <=> GMP. ATP + Xanthosine 5'-phosphate + Ammonia <=> AMP + Diphosphate + GMP (R01230, EC 6.3.5.2). Catalysed by GMP synthase (glutamine-hydrolysing): C2U38_17870, guaA (C2U38_18230). Alternatively: ATP + Xanthosine 5'-phosphate + L-Glutamine + H2O <=> AMP + Diphosphate + GMP + L-Glutamate (R01231, EC 6.3.5.2). Catalysed by GMP synthase (glutamine-hydrolysing): C2U38_17870, guaA.
Step 3: GMP <=> GDP. ATP + GMP <=> ADP + GDP (R00332, EC 2.7.4.8). Catalysed by guanylate kinase: C2U38_26390.
Step 4: GDP <=> GTP. ATP + GDP <=> ADP + GTP (R00330, EC 2.7.4.6). Catalysed by nucleoside-diphosphate kinase: C2U38_18300.

[Reaction sequence 38]
Step 1: UMP <=> UDP. ATP + UMP <=> ADP + UDP (R00158, EC 2.7.4.22). Catalysed by uridylate kinase: C2U38_04185.
Step 2: UDP <=> UTP. ATP + UDP <=> ADP + UTP (R00156, EC 2.7.4.6). Catalysed by nucleoside-diphosphate kinase: C2U38_18300.
Step 3: UTP <=> CTP. ATP + UTP + Ammonia <=> ADP + Orthophosphate + CTP (R00571, EC 6.3.4.2). Catalysed by CTP synthase: pyrG (C2U38_20115). Alternatively: ATP + UTP + L-Glutamine + H2O <=> ADP + Orthophosphate + CTP + L-Glutamate (R00573, EC 6.3.4.2). Catalysed by CTP synthase: pyrG.
Step 4: CTP <=> CDP. ATP + CDP <=> ADP + CTP (R00570, EC 2.7.4.6). Catalysed by nucleoside-diphosphate kinase: C2U38_18300.

[Reaction sequence 39]
Step 1: Putrescine <=> gamma-L-Glutamylputrescine. ATP + L-Glutamate + Putrescine <=> ADP + Orthophosphate + gamma-L-Glutamylputrescine (R07414, EC 6.3.1.11). Catalysed by gamma-glutamylputrescine synthase: C2U38_05165.
Step 2: gamma-L-Glutamylputrescine <=> gamma-Glutamyl-gamma-aminobutyraldehyde. gamma-L-Glutamylputrescine + H2O + Oxygen <=> gamma-Glutamyl-gamma-aminobutyraldehyde + Ammonia + Hydrogen peroxide (R07415, EC 1.4.3.-). Catalysed by gamma-glutamylputrescine oxidase: C2U38_05145.
Step 3: gamma-Glutamyl-gamma-aminobutyraldehyde <=> 4-(L-gamma-Glutamylamino)butanoate. gamma-Glutamyl-gamma-aminobutyraldehyde + NAD+ + H2O <=> 4-(L-gamma-Glutamylamino)butanoate + NADH + H+ (R07417, EC 1.2.1.99). Catalysed by 4-(gamma-glutamylamino)butanal dehydrogenase: C2U38_05150. Alternatively: gamma-Glutamyl-gamma-aminobutyraldehyde + NADP+ + H2O <=> 4-(L-gamma-Glutamylamino)butanoate + NADPH + H+ (R07418, EC 1.2.1.99). Catalysed by 4-(gamma-glutamylamino)butanal dehydrogenase: C2U38_05150.
Step 4: 4-(L-gamma-Glutamylamino)butanoate <=> 4-Aminobutanoate. 4-(L-gamma-Glutamylamino)butanoate + H2O <=> 4-Aminobutanoate + L-Glutamate (R07419, EC 3.5.1.94). Catalysed by gamma-glutamyl-gamma-aminobutyrate hydrolase: C2U38_05160.

[Reaction sequence 40]
Step 1: D-Glucuronate <=> D-Fructuronate (R01482, EC 5.3.1.12). Catalysed by glucuronate isomerase: C2U38_22385.
Step 2: D-Fructuronate <=> D-Mannonate. D-Mannonate + NAD+ <=> D-Fructuronate + NADH + H+ (R02454, EC 1.1.1.57). Catalysed by fructuronate reductase: C2U38_02865, C2U38_12365.
Step 3: D-Mannonate <=> 2-Dehydro-3-deoxy-D-gluconate. D-Mannonate <=> 2-Dehydro-3-deoxy-D-gluconate + H2O (R05606, EC 4.2.1.8). Catalysed by mannonate dehydratase: uxuA (C2U38_02860), uxuA (C2U38_16400); mannonate dehydratase: C2U38_12380.
Step 4: 2-Dehydro-3-deoxy-D-gluconate <=> 2-Dehydro-3-deoxy-6-phospho-D-gluconate. ATP + 2-Dehydro-3-deoxy-D-gluconate <=> ADP + 2-Dehydro-3-deoxy-6-phospho-D-gluconate (R01541, EC 2.7.1.45). Catalysed by 2-dehydro-3-deoxygluconokinase: C2U38_00110, C2U38_00245.
Step 5: 2-Dehydro-3-deoxy-6-phospho-D-gluconate <=> Pyruvate + D-Glyceraldehyde 3-phosphate. 2-Dehydro-3-deoxy-6-phospho-D-gluconate <=> D-Glyceraldehyde 3-phosphate + Pyruvate (R05605, EC 4.1.2.14). Catalysed by 2-dehydro-3-deoxyphosphogluconate aldolase / (4S)-4-hydroxy-2-oxoglutarate aldolase: C2U38_14390.

[Reaction sequence 41]
Step 1: Sedoheptulose 7-phosphate <=> D-glycero-beta-D-manno-Heptose 7-phosphate (R05645, EC 5.3.1.28). Catalysed by D-sedoheptulose 7-phosphate isomerase: gmhA (C2U38_04495).
Step 2: D-glycero-beta-D-manno-Heptose 7-phosphate <=> D-glycero-beta-D-manno-Heptose 1,7-bisphosphate. ATP + D-glycero-beta-D-manno-Heptose 7-phosphate <=> ADP + D-glycero-beta-D-manno-Heptose 1,7-bisphosphate (R05646, EC 2.7.1.167). Catalysed by D-beta-D-heptose 7-phosphate kinase / D-beta-D-heptose 1-phosphate adenosyltransferase: C2U38_21870.
Step 3: D-glycero-beta-D-manno-Heptose 1,7-bisphosphate <=> D-glycero-beta-D-manno-Heptose 1-phosphate. D-glycero-beta-D-manno-Heptose 1,7-bisphosphate + H2O <=> D-glycero-beta-D-manno-Heptose 1-phosphate + Orthophosphate (R05647, EC 3.1.3.82). Catalysed by D-glycero-D-manno-heptose 1,7-bisphosphate phosphatase: C2U38_04335.
Step 4: D-glycero-beta-D-manno-Heptose 1-phosphate <=> ADP-D-glycero-beta-D-manno-heptose. ATP + D-glycero-beta-D-manno-Heptose 1-phosphate <=> Diphosphate + ADP-D-glycero-beta-D-manno-heptose (R05644, EC 2.7.7.70). Catalysed by D-beta-D-heptose 7-phosphate kinase / D-beta-D-heptose 1-phosphate adenosyltransferase: C2U38_21870.
Step 5: ADP-D-glycero-beta-D-manno-heptose <=> ADP-L-glycero-beta-D-manno-heptose (R05176, EC 5.1.3.20). Catalysed by ADP-L-glycero-D-manno-heptose 6-epimerase: C2U38_26515.

[Reaction sequence 42]
Step 1: L-Aspartate <=> Iminoaspartate. L-Aspartate + Oxygen <=> Iminoaspartate + Hydrogen peroxide (R00481, EC 1.4.3.16). Catalysed by L-aspartate oxidase: C2U38_18665.
Step 2: Iminoaspartate <=> Quinolinate. Quinolinate + 2 H2O + Orthophosphate <=> Iminoaspartate + Glycerone phosphate (R04292, EC 2.5.1.72). Catalysed by quinolinate synthase: C2U38_07805.
Step 3: Quinolinate <=> Nicotinate D-ribonucleotide. Nicotinate D-ribonucleotide + Diphosphate + CO2 <=> Quinolinate + 5-Phospho-alpha-D-ribose 1-diphosphate (R03348, EC 2.4.2.19). Catalysed by nicotinate-nucleotide pyrophosphorylase (carboxylating): C2U38_03885.
Step 4: Nicotinate D-ribonucleotide <=> Deamino-NAD+. ATP + Nicotinate D-ribonucleotide <=> Diphosphate + Deamino-NAD+ (R03005, EC 2.7.7.1, 2.7.7.18). Catalysed by nicotinate-nucleotide adenylyltransferase: C2U38_07175; HTH-type transcriptional regulator, transcriptional repressor of NAD biosynthesis genes: C2U38_03255.
Step 5: Deamino-NAD+ <=> NAD+. ATP + Deamino-NAD+ + Ammonia <=> AMP + Diphosphate + NAD+ (R00189, EC 6.3.1.5). Catalysed by NAD+ synthase: nadE (C2U38_13580).

[Reaction sequence 43]
Step 1: L-Valine <=> 3-Methyl-2-oxobutanoic acid. Reaction R01214 (C2U38_25720), as in step 5 of reaction sequence 7.
Step 2: 3-Methyl-2-oxobutanoic acid <=> 2-Dehydropantoate. 5,10-Methylenetetrahydrofolate + 3-Methyl-2-oxobutanoic acid + H2O <=> Tetrahydrofolate + 2-Dehydropantoate (R01226, EC 2.1.2.11). Catalysed by 3-methyl-2-oxobutanoate hydroxymethyltransferase: panB (C2U38_04040).
Step 3: 2-Dehydropantoate <=> (R)-Pantoate. (R)-Pantoate + NADP+ <=> 2-Dehydropantoate + NADPH + H+ (R02472, EC 1.1.1.169). Catalysed by 2-dehydropantoate 2-reductase: C2U38_05650.
Step 4: New starting compound: L-Aspartate <=> beta-Alanine. L-Aspartate <=> beta-Alanine + CO2 (R00489, EC 4.1.1.11). Catalysed by aspartate 1-decarboxylase: panD (C2U38_04030).
Step 5: (R)-Pantoate + beta-Alanine <=> Pantothenate. ATP + (R)-Pantoate + beta-Alanine <=> AMP + Diphosphate + Pantothenate (R02473, EC 6.3.2.1). Catalysed by pantoate--beta-alanine ligase: C2U38_04035.

[Reaction sequence 44]
Step 1: Pantothenate <=> D-4'-Phosphopantothenate. ATP + Pantothenate <=> ADP + D-4'-Phosphopantothenate (R03018, EC 2.7.1.33). Catalysed by type I pantothenate kinase: C2U38_24585.
Step 2: D-4'-Phosphopantothenate <=> (R)-4'-Phosphopantothenoyl-L-cysteine. CTP + D-4'-Phosphopantothenate + L-Cysteine <=> CMP + Diphosphate + (R)-4'-Phosphopantothenoyl-L-cysteine (R04231, EC 6.3.2.5). Catalysed by phosphopantothenoylcysteine decarboxylase / phosphopantothenate---cysteine ligase: coaBC (C2U38_26435).
Step 3: (R)-4'-Phosphopantothenoyl-L-cysteine <=> Pantetheine 4'-phosphate. (R)-4'-Phosphopantothenoyl-L-cysteine <=> Pantetheine 4'-phosphate + CO2 (R03269, EC 4.1.1.36). Catalysed by phosphopantothenoylcysteine decarboxylase / phosphopantothenate---cysteine ligase: coaBC.
Step 4: Pantetheine 4'-phosphate <=> Dephospho-CoA. ATP + Pantetheine 4'-phosphate <=> Diphosphate + Dephospho-CoA (R03035, EC 2.7.7.3). Catalysed by pantetheine-phosphate adenylyltransferase: C2U38_26460.
Step 5: Dephospho-CoA <=> CoA. ATP + Dephospho-CoA <=> ADP + CoA (R00130, EC 2.7.1.24). Catalysed by dephospho-CoA kinase: C2U38_03860.

[Reaction sequence 45]
Step 1: Pimeloyl-[acyl-carrier protein] <=> 8-Amino-7-oxononanoate. Pimeloyl-[acyl-carrier protein] + L-Alanine <=> 8-Amino-7-oxononanoate + Acyl-carrier protein + CO2 (R10124, EC 2.3.1.47). Catalysed by 8-amino-7-oxononanoate synthase: bioF (C2U38_08035).
Step 2: New starting compound: Pimeloyl-CoA <=> 8-Amino-7-oxononanoate. Pimeloyl-CoA + L-Alanine <=> 8-Amino-7-oxononanoate + CoA + CO2 (R03210, EC 2.3.1.47). Catalysed by 8-amino-7-oxononanoate synthase: bioF.
Step 3: 8-Amino-7-oxononanoate <=> 7,8-Diaminononanoate. S-Adenosyl-L-methionine + 8-Amino-7-oxononanoate <=> S-Adenosyl-4-methylthio-2-oxobutanoate + 7,8-Diaminononanoate (R03231, EC 2.6.1.62). Catalysed by adenosylmethionine---8-amino-7-oxononanoate aminotransferase: C2U38_08025.
Step 4: 7,8-Diaminononanoate <=> Dethiobiotin. ATP + 7,8-Diaminononanoate + CO2 <=> ADP + Orthophosphate + Dethiobiotin (R03182, EC 6.3.3.3). Catalysed by dethiobiotin synthetase: bioD (C2U38_08045), C2U38_12435.
Step 5: Dethiobiotin <=> Biotin. Dethiobiotin + Sulfur donor + 2 S-Adenosyl-L-methionine + 2 e- + 2 H+ <=> Biotin + 2 L-Methionine + 2 5'-Deoxyadenosine (R01078, EC 2.8.1.6). Catalysed by biotin synthase: C2U38_08030.

[Reaction sequence 46]
Step 1: Ascorbate <=> L-Ascorbate 6-phosphate. Protein N(pi)-phospho-L-histidine + Ascorbate <=> Protein histidine + L-Ascorbate 6-phosphate (R07671, EC 2.7.1.194). Catalysed by ascorbate PTS system EIIA or EIIAB component: C2U38_02010; ascorbate PTS system EIIB component: C2U38_02005, C2U38_08605; ascorbate PTS system EIIC component: C2U38_02000, C2U38_08600.
Step 2: L-Ascorbate 6-phosphate <=> 3-Dehydro-L-gulonate 6-phosphate. L-Ascorbate 6-phosphate + H2O <=> 3-Dehydro-L-gulonate 6-phosphate (R07677, EC 3.1.1.-). Catalysed by L-ascorbate 6-phosphate lactonase: C2U38_01995.
Step 3: 3-Dehydro-L-gulonate 6-phosphate <=> L-Xylulose 5-phosphate. 3-Dehydro-L-gulonate 6-phosphate + H+ <=> L-Xylulose 5-phosphate + CO2 (R07125, EC 4.1.1.85). Catalysed by 3-dehydro-L-gulonate-6-phosphate decarboxylase: ulaD (C2U38_02015), sgbH (C2U38_26710).
Step 4: L-Xylulose 5-phosphate <=> L-Ribulose 5-phosphate. L-Ribulose 5-phosphate <=> L-Xylulose 5-phosphate (R03244, EC 5.1.3.22). Catalysed by L-ribulose-5-phosphate 3-epimerase: C2U38_02020, C2U38_26705.
Step 5: L-Ribulose 5-phosphate <=> D-Xylulose 5-phosphate (R05850, EC 5.1.3.4). Catalysed by L-ribulose-5-phosphate 4-epimerase: araD (C2U38_02025), araD (C2U38_03650), araD (C2U38_26700).

[Reaction sequence 47]
Step 1: Nitrate <=> Nitrite. Nitrite + Acceptor + H2O <=> Nitrate + Reduced acceptor (R00798, EC 1.7.99.-). Catalysed by nitrate reductase / nitrite oxidoreductase, alpha subunit: C2U38_10925, C2U38_12005; nitrate reductase / nitrite oxidoreductase, beta subunit: narH (C2U38_10930), narH (C2U38_12000); nitrate reductase gamma subunit: narI (C2U38_10940), narI (C2U38_11990); nitrate reductase (cytochrome): C2U38_16570; nitrate reductase (cytochrome), electron transfer subunit: napB (C2U38_16555). Alternatively: Nitrate + Hydroquinone <=> Nitrite + Quinone + H2O (R09497, EC 1.7.5.1). Catalysed by nitrate reductase / nitrite oxidoreductase, alpha subunit: C2U38_10925, C2U38_12005; nitrate reductase / nitrite oxidoreductase, beta subunit: narH; nitrate reductase gamma subunit: narI. Alternatively: 2 Ferrocytochrome + Nitrate <=> 2 Ferricytochrome + Nitrite + H2O (R03071, EC 1.9.6.1). Catalysed by nitrate reductase (cytochrome): C2U38_16570.
Step 2: Nitrite <=> Ammonia. Ammonia + 3 NAD+ + 2 H2O <=> Nitrite + 3 NADH + 3 H+ (R00787, EC 1.7.1.15). Catalysed by nitrite reductase (NADH) large subunit: C2U38_01070; nitrite reductase (NADH) small subunit: nirD (C2U38_01065). Alternatively: Ammonia + 2 H2O + 6 Ferricytochrome c <=> Nitrite + 6 Ferrocytochrome c + 6 H+ (R05712, EC 1.7.2.2). Catalysed by nitrite reductase (cytochrome c-552): nrfA (C2U38_23750).

[Reaction sequence 48]
Step 1: D-Galacturonate <=> D-Tagaturonate (R01983, EC 5.3.1.12). Catalysed by glucuronate isomerase: C2U38_22385.
Step 2: D-Tagaturonate <=> D-Altronate. D-Altronate + NAD+ <=> D-Tagaturonate + NADH + H+ (R02555, EC 1.1.1.58). Catalysed by tagaturonate reductase: C2U38_03070, C2U38_12205.
Step 3: D-Altronate <=> 2-Dehydro-3-deoxy-D-gluconate. D-Altronate <=> 2-Dehydro-3-deoxy-D-gluconate + H2O (R01540, EC 4.2.1.7). Catalysed by altronate hydrolase: C2U38_22380.
Step 4: 2-Dehydro-3-deoxy-D-gluconate <=> 2-Dehydro-3-deoxy-6-phospho-D-gluconate. Reaction R01541 (C2U38_00110, C2U38_00245), as in step 4 of reaction sequence 40.
Step 5: 2-Dehydro-3-deoxy-6-phospho-D-gluconate <=> Pyruvate + D-Glyceraldehyde 3-phosphate. Reaction R05605 (C2U38_14390), as in step 5 of reaction sequence 40.

[Reaction sequence 49]
Step 1: L-Arginine <=> N2-Succinyl-L-arginine. Succinyl-CoA + L-Arginine <=> CoA + N2-Succinyl-L-arginine (R00832, EC 2.3.1.109). Catalysed by arginine N-succinyltransferase: C2U38_13615.
Step 2: N2-Succinyl-L-arginine <=> N2-Succinyl-L-ornithine. N2-Succinyl-L-arginine + 2 H2O <=> N2-Succinyl-L-ornithine + CO2 + 2 Ammonia (R04189, EC 3.5.3.23). Catalysed by succinylarginine dihydrolase: astB (C2U38_13605).
Step 3: N2-Succinyl-L-ornithine <=> N-Succinyl-L-glutamate 5-semialdehyde. N2-Succinyl-L-ornithine + 2-Oxoglutarate <=> N-Succinyl-L-glutamate 5-semialdehyde + L-Glutamate (R04217, EC 2.6.1.81). Catalysed by succinylornithine aminotransferase: C2U38_13620.
Step 4: N-Succinyl-L-glutamate 5-semialdehyde <=> N-Succinyl-L-glutamate. N-Succinyl-L-glutamate 5-semialdehyde + NAD+ + H2O <=> N-Succinyl-L-glutamate + NADH + H+ (R05049, EC 1.2.1.71). Catalysed by succinylglutamic semialdehyde dehydrogenase: astD (C2U38_13610).
Step 5: N-Succinyl-L-glutamate <=> L-Glutamate. N-Succinyl-L-glutamate + H2O <=> L-Glutamate + Succinate (R00411, EC 3.5.1.96). Catalysed by succinylglutamate desuccinylase: astE (C2U38_13600).

[Reaction sequence 50]
Step 1: GTP <=> (8S)-3',8-Cyclo-7,8-dihydroguanosine 5'-triphosphate. GTP + S-Adenosyl-L-methionine + Reduced acceptor <=> (8S)-3',8-Cyclo-7,8-dihydroguanosine 5'-triphosphate + 5'-Deoxyadenosine + L-Methionine + Acceptor (R09394, EC 4.1.99.22). Catalysed by GTP 3',8-cyclase: C2U38_08085.
Step 2: (8S)-3',8-Cyclo-7,8-dihydroguanosine 5'-triphosphate <=> Precursor Z. (8S)-3',8-Cyclo-7,8-dihydroguanosine 5'-triphosphate + H2O <=> Precursor Z + Diphosphate (R11372, EC 4.6.1.17). Catalysed by cyclic pyranopterin monophosphate synthase: moaC (C2U38_08095).
Step 3: Precursor Z <=> Molybdopterin. Precursor Z + 2 Thiocarboxy-[sulfur-carrier protein] <=> Molybdopterin + 2 Sulfur-carrier protein (R09395, EC 2.8.1.12). Catalysed by molybdopterin synthase catalytic subunit: C2U38_08105.
Step 4: Molybdopterin <=> Adenylated molybdopterin. ATP + Molybdopterin <=> Diphosphate + Adenylated molybdopterin (R09726, EC 2.7.7.75). Catalysed by molybdopterin adenylyltransferase: moaB (C2U38_08090); molybdopterin adenylyltransferase: C2U38_03365.
Step 5: Adenylated molybdopterin <=> Molybdoenzyme molybdenum cofactor. Adenylated molybdopterin + Molybdate <=> Molybdoenzyme molybdenum cofactor + AMP + H2O (R09735, EC 2.10.1.1). Catalysed by molybdopterin molybdotransferase: C2U38_08305.

[Reaction sequence 51]
Step 1: IMP <=> N6-(1,2-Dicarboxyethyl)-AMP. GTP + IMP + L-Aspartate <=> GDP + Orthophosphate + N6-(1,2-Dicarboxyethyl)-AMP (R01135, EC 6.3.4.4). Catalysed by adenylosuccinate synthase: purA (C2U38_01945).
Step 2: N6-(1,2-Dicarboxyethyl)-AMP <=> AMP. N6-(1,2-Dicarboxyethyl)-AMP <=> Fumarate + AMP (R01083, EC 4.3.2.2). Catalysed by adenylosuccinate lyase: C2U38_10140.
Step 3: AMP <=> ADP. ATP + AMP <=> 2 ADP (R00127, EC 2.7.4.3). Catalysed by adenylate kinase: C2U38_06010.
Step 4: ADP <=> ATP. ATP + NDP <=> ADP + Nucleoside triphosphate (R00331, EC 2.7.4.6). Catalysed by nucleoside-diphosphate kinase: C2U38_18300.

[Reaction sequence 52]
Step 1: D-Ribulose 5-phosphate <=> D-Arabinose 5-phosphate. D-Arabinose 5-phosphate <=> D-Ribulose 5-phosphate (R01530, EC 5.3.1.13). Catalysed by arabinose-5-phosphate isomerase: C2U38_22905.
Step 2: D-Arabinose 5-phosphate <=> 3-Deoxy-D-manno-octulosonate 8-phosphate. 3-Deoxy-D-manno-octulosonate 8-phosphate + Orthophosphate <=> Phosphoenolpyruvate + D-Arabinose 5-phosphate + H2O (R03254, EC 2.5.1.55). Catalysed by 2-dehydro-3-deoxyphosphooctonate aldolase (KDO 8-P synthase): C2U38_10870.
Step 3: 3-Deoxy-D-manno-octulosonate 8-phosphate <=> 3-Deoxy-D-manno-octulosonate. 3-Deoxy-D-manno-octulosonate 8-phosphate + H2O <=> 3-Deoxy-D-manno-octulosonate + Orthophosphate (R03350, EC 3.1.3.45). Catalysed by 3-deoxy-D-manno-octulosonate 8-phosphate phosphatase (KDO 8-P phosphatase): C2U38_22910.
Step 4: 3-Deoxy-D-manno-octulosonate <=> CMP-3-deoxy-D-manno-octulosonate. CTP + 3-Deoxy-D-manno-octulosonate <=> Diphosphate + CMP-3-deoxy-D-manno-octulosonate (R03351, EC 2.7.7.38). Catalysed by 3-deoxy-manno-octulosonate cytidylyltransferase (CMP-KDO synthetase): C2U38_08695.

[Reaction sequence 53 (genes listed for only part of it)]
Step 1: L-Histidine <=> Urocanate. L-Histidine <=> Urocanate + Ammonia (R01168, EC 4.3.1.3). Catalysed by histidine ammonia-lyase: hutH (C2U38_08000).
Step 2: Urocanate <=> 4-Imidazolone-5-propanoate. 4-Imidazolone-5-propanoate <=> Urocanate + H2O (R02914, EC 4.2.1.49). Catalysed by urocanate hydratase: hutU (C2U38_07995).
Step 3: 4-Imidazolone-5-propanoate <=> N-Formimino-L-glutamate. 4-Imidazolone-5-propanoate + H2O <=> N-Formimino-L-glutamate (R02288, EC 3.5.2.7). Catalysed by imidazolonepropionase: C2U38_07980.
Step 4: N-Formimino-L-glutamate <=> N-Formyl-L-glutamate. Reaction R02286. No gene is listed for this step.
Step 5: N-Formyl-L-glutamate <=> L-Glutamate. Reaction R00525. No gene is listed for this step.
- Alternative to steps 4-5: N-Formimino-L-glutamate <=> L-Glutamate. N-Formimino-L-glutamate + H2O <=> L-Glutamate + Formamide (R02285, EC 3.5.3.8). Catalysed by formiminoglutamase: C2U38_07985.

[Reaction sequence 54]
Step 1: Sulfate <=> Adenylyl sulfate. ATP + Sulfate <=> Diphosphate + Adenylyl sulfate (R00529, EC 2.7.7.4). Catalysed by sulfate adenylyltransferase subunit 1: C2U38_19910; sulfate adenylyltransferase subunit 2: C2U38_19905.
Step 2: Adenylyl sulfate <=> 3'-Phosphoadenylyl sulfate. ATP + Adenylyl sulfate <=> ADP + 3'-Phosphoadenylyl sulfate (R00509, EC 2.7.1.25). Catalysed by adenylylsulfate kinase: cysC (C2U38_19915).
Step 3: 3'-Phosphoadenylyl sulfate <=> Sulfite. Thioredoxin + 3'-Phosphoadenylyl sulfate <=> Thioredoxin disulfide + Sulfite + Adenosine 3',5'-bisphosphate (R02021, EC 1.8.4.8). Catalysed by phosphoadenosine phosphosulfate reductase: C2U38_20020.
Step 4: Sulfite <=> Hydrogen sulfide. Hydrogen sulfide + 3 NADP+ + 3 H2O <=> Sulfite + 3 NADPH + 3 H+ (R00858, EC 1.8.1.2). Catalysed by sulfite reductase (NADPH) flavoprotein alpha-component: cysJ (C2U38_20030); sulfite reductase (NADPH) hemoprotein beta-component: C2U38_20025.

[Reaction sequence 55]
Step 1: Glycine + Lipoylprotein <=> [Protein]-S8-aminomethyldihydrolipoyllysine + CO2 (R03425, EC 1.4.4.2). Catalysed by glycine cleavage system P protein (glycine dehydrogenase): C2U38_20685.
Step 2: [Protein]-S8-aminomethyldihydrolipoyllysine + Tetrahydrofolate <=> Dihydrolipoylprotein + 5,10-Methylenetetrahydrofolate + Ammonia (R04125, EC 2.1.2.10). Catalysed by glycine cleavage system T protein (aminomethyltransferase): gcvT (C2U38_20695).
Step 3: Dihydrolipoylprotein <=> Lipoylprotein. Dihydrolipoylprotein + NAD+ <=> Lipoylprotein + NADH + H+ (R03815, EC 1.8.1.4). Catalysed by dihydrolipoyl dehydrogenase: lpdA.
Step 4: From the substrate of step 2: Glycine + Tetrahydrofolate <=> Ammonia + 5,10-Methylenetetrahydrofolate. Glycine + Tetrahydrofolate + NAD+ <=> 5,10-Methylenetetrahydrofolate + Ammonia + CO2 + NADH + H+ (R01221, EC 1.4.1.27). Catalysed by glycine cleavage system P protein (glycine dehydrogenase): C2U38_20685; dihydrolipoyl dehydrogenase: lpdA; glycine cleavage system T protein (aminomethyltransferase): gcvT; glycine cleavage system H protein: gcvH (C2U38_20690).

[Reaction sequence 56]
Step 1: D-Galactose <=> alpha-D-Galactose (R10619, EC 5.1.3.3). Catalysed by aldose 1-epimerase: galM (C2U38_07840), C2U38_18485, C2U38_25205.

Name of this pathway: Metabolic pathways - Citrobacter freundii complex sp. CFNIH3
KEGG pathway cfq01100
